SRR9275458.asm1 (Gibbons-Lab/2021_microbiome_course_data): Fatty acid synthesis
Organism: an organism or community that the file does not name
4 reactions and 1 gene.
The model file names no subsystems; reactions are grouped by the subsystem or pathway that their identifiers have in BiGG, VMH, KEGG or MetaCyc, so a group may be only a fragment of its pathway.

reaction | equation | compartment | EC | gene rule | PMID
FASC141ACP: Fatty acid biosynthesis (n-C14:1) | Dodecanoyl-ACP (n-C12:0ACP) + 2 H+ + Malonyl-[acyl-carrier protein] + NADPH -> Acyl carrier protein + CO2 + H2O + NADP+ + Cis-tetradec-7-enoyl-[acyl-carrier protein] (n-C14:1) | cytosol | - | k141_13_103 | -
KAS13: B-ketoacyl synthetase (octadecanoate) | Acetyl-CoA + 23 H+ + 8 Malonyl CoA + 16 NADPH -> 8 CO2 + 9 CoA + 7 H2O + 16 NADP+ + Octadecanoate (n-C18:0) | cytosol | 2.3.1.41 | k141_13_103 | -
KAS17: B-ketoacyl synthetase (n-C18:1) | Acetyl-CoA + 22 H+ + 8 Malonyl CoA + 15 NADPH -> 8 CO2 + 9 CoA + 7 H2O + 15 NADP+ + Octadecenoate (n-C18:1) | cytosol | - | k141_13_103 | -
KAS7: B-ketoacyl synthetase (n-C16:1) | Acetyl-CoA + 19 H+ + 7 Malonyl CoA + 13 NADPH -> 7 CO2 + 8 CoA + 6 H2O + Hexadecenoate (n-C16:1) + 13 NADP+ | cytosol | - | k141_13_103 | -